BiGGr 562_28744: Murein Recycling
Organism: Escherichia coli (genome 562.28744)
38 reactions and 40 genes.
The model file names no subsystems; reactions are grouped by the subsystem or pathway that their identifiers have in BiGG, VMH, KEGG or MetaCyc, so a group may be only a fragment of its pathway.

reaction | equation | compartment | EC | gene rule | PMID
D-alanine-D-alanine dipeptidase | D-alanyl-D-alanine zwitterion + water -> 2 D-alanine | cytosol | 3.4.13.22 | BEBKPJDD_02533 | -
Murein D,D-endopeptidase (murein5px4p) (periplasm) | Two disacharide linked murein units, pentapeptide crosslinked tetrapeptide (A2pm->D-ala) (middle of chain) + water -> Two linked disacharide pentapeptide and tetrapeptide murein units (uncrosslinked, middle of chain) | periplasm | - | BEBKPJDD_00263 or BEBKPJDD_01473 or BEBKPJDD_01691 or BEBKPJDD_01648 or BEBKPJDD_03955 or BEBKPJDD_02286 or BEBKPJDD_02034 | -
Murein D,D-endopeptidase (murein4px4px4p) (periplasm) | Three disacharide linked murein units (tetrapeptide crosslinked tetrapeptide (A2pm->D-ala) & tetrapeptide corsslinked tetrapeptide (A2pm->D-ala)) (middle of chain) + water -> Three disacharide linked murein units (tetrapeptide crosslinked tetrapeptide (A2pm->D-ala), one uncrosslinked tetrapaptide) (middle of chain) | periplasm | - | BEBKPJDD_00263 or BEBKPJDD_01473 or BEBKPJDD_01691 or BEBKPJDD_03955 or BEBKPJDD_01648 or BEBKPJDD_02286 or BEBKPJDD_02034 | -
Murein lytic transglycosylase (murein4px4p4p) (periplasm) | Three disacharide linked murein units (tetrapeptide crosslinked tetrapeptide (A2pm->D-ala), one uncrosslinked tetrapaptide) (middle of chain) -> N-Acetyl-D-glucosamine(anhydrous)N-Acetylmuramyl-tetrapeptide + Two disacharide linked murein units, tetrapeptide corsslinked tetrapeptide (A2pm->D-ala) (middle of chain) | periplasm | - | BEBKPJDD_04345 or BEBKPJDD_00747 or BEBKPJDD_00869 or BEBKPJDD_02927 or BEBKPJDD_00566 or BEBKPJDD_01124 or BEBKPJDD_04128 or BEBKPJDD_03065 | -
GlcNAc-anhMurNAc tetrapeptide transport in via proton symport (periplasm) | N-Acetyl-D-glucosamine(anhydrous)N-Acetylmuramyl-tetrapeptide [periplasm] + hydron [periplasm] -> N-Acetyl-D-glucosamine(anhydrous)N-Acetylmuramyl-tetrapeptide [cytosol] + hydron [cytosol] | several | - | BEBKPJDD_03895 | -
N-Acetyl-D-glucosamine(anhydrous)N-Acetylmuramyl-tetrapeptide amidase | N-Acetyl-D-glucosamine(anhydrous)N-Acetylmuramyl-tetrapeptide + water -> L-alanine-D-glutamate-meso-2,6-diaminoheptanedioate-D-alanine + N-Acetyl-D-glucosamine(anhydrous)N-Acetylmuramic acid | cytosol | - | BEBKPJDD_04230 | -
Tetrapeptide L,D-carboxypeptidase | L-alanine-D-glutamate-meso-2,6-diaminoheptanedioate-D-alanine + water -> L-alanine-D-glutamate-meso-2,6-diaminoheptanedioate + D-alanine | cytosol | - | BEBKPJDD_02928 | -
L-alanyl-gamma-D-glutamyl-meso-diaminopimelate hydrolase | L-alanine-D-glutamate-meso-2,6-diaminoheptanedioate + water -> meso-2,6-diaminopimelic acid dizwitterion + L-alanyl-D-glutamate(1-) | cytosol | - | BEBKPJDD_02735 | -
L-alanyl-gamma-glutamate epimerase | L-alanyl-D-glutamate(1-) <-> L-alanyl-L-glutamate(1-) | cytosol | 5.1.1.20 | BEBKPJDD_02736 | -
L-alanyl-gamma-L-glutamate peptidase | L-alanyl-L-glutamate(1-) + water -> L-alanine + L-glutamate(1-) | cytosol | 3.4.13.18 | BEBKPJDD_04037 | -
UDP-N-acetylmuramate:L-alanyl-gamma-D-glutamyl-meso-diaminopimelate ligase | L-alanine-D-glutamate-meso-2,6-diaminoheptanedioate + ATP(4-) + UDP-N-acetyl-alpha-D-muramate(3-) -> ADP(3-) + hydron + hydrogenphosphate + UDP-N-acetyl-alpha-D-muramoyl-L-alanyl-D-gamma-glutamyl-meso-2,6-diaminoheptanedioate(4-) | cytosol | - | BEBKPJDD_04485 | -
UDP-N-acetylmuramate:L-alanyl-gamma-D-glutamyl-meso-diaminopimelate-D-alanine ligase | L-alanine-D-glutamate-meso-2,6-diaminoheptanedioate-D-alanine + ATP(4-) + UDP-N-acetyl-alpha-D-muramate(3-) -> UDP-N-acetylmuramoyl-L-alanyl-D-gamma-glutamyl-meso-2,6-diaminopimelate-D-alanine + ADP(3-) + hydron + hydrogenphosphate | cytosol | - | BEBKPJDD_04485 | -
UDP-N-acetylmuramoyl-L-alanyl-D-gamma-glutamyl-meso-2,6-diaminopimelate-D-alanine L,D-carboxypeptidase | UDP-N-acetylmuramoyl-L-alanyl-D-gamma-glutamyl-meso-2,6-diaminopimelate-D-alanine + water -> D-alanine + UDP-N-acetyl-alpha-D-muramoyl-L-alanyl-D-gamma-glutamyl-meso-2,6-diaminoheptanedioate(4-) | cytosol | - | BEBKPJDD_02928 | -
N-Acetyl-D-glucosamine(anhydrous)N-Acetylmuramyl beta -1,4-N-acetylglucosaminidase | N-Acetyl-D-glucosamine(anhydrous)N-Acetylmuramic acid + water -> N-acetyl-D-glucosamine + 1,6-anhydro-N-acetyl-beta-muramate | cytosol | - | BEBKPJDD_03055 | -
N-acetylglucosamine kinase | N-acetyl-D-glucosamine + ATP(4-) -> N-acetyl-D-glucosamine 6-phosphate(2-) + ADP(3-) + hydron | cytosol | 2.7.1.59 | BEBKPJDD_03043 | -
1,6-anhydrous-N-Acetylmuramate kinase | 1,6-anhydro-N-acetyl-beta-muramate + ATP(4-) + water -> N-acetyl-beta-muramate 6-phosphate + ADP(3-) + hydron | cytosol | - | BEBKPJDD_02301 | -
N-Acetyl-D-glucosamine(anhydrous)N-Acetylmuramyl-tetrapeptide L,D-carboxypeptidase | N-Acetyl-D-glucosamine(anhydrous)N-Acetylmuramyl-tetrapeptide + water -> N-Acetyl-D-glucosamine(anhydrous)N-Acetylmuramyl-tripeptide + D-alanine | cytosol | - | BEBKPJDD_02928 | -
N-Acetyl-D-glucosamine(anhydrous)N-Acetylmuramyl-tripeptide amidase | N-Acetyl-D-glucosamine(anhydrous)N-Acetylmuramyl-tripeptide + water -> L-alanine-D-glutamate-meso-2,6-diaminoheptanedioate + N-Acetyl-D-glucosamine(anhydrous)N-Acetylmuramic acid | cytosol | - | BEBKPJDD_04230 | -
N-Acetyl-D-glucosamine(anhydrous)N-Acetylmuramyl-tripeptide beta -1,4-N-acetylglucosaminidase | N-Acetyl-D-glucosamine(anhydrous)N-Acetylmuramyl-tripeptide + water -> 1,6-anhydrous-N-Acetylmuramyl-tripeptide + N-acetyl-D-glucosamine | cytosol | - | BEBKPJDD_03055 | -
Anhydrous-N-Acetylmuramyl-tripeptide amidase | 1,6-anhydrous-N-Acetylmuramyl-tripeptide + water -> L-alanine-D-glutamate-meso-2,6-diaminoheptanedioate + 1,6-anhydro-N-acetyl-beta-muramate | cytosol | - | BEBKPJDD_04230 | -
N-Acetyl-D-glucosamine(anhydrous)N-Acetylmuramyl-tetrapeptide beta -1,4-N-acetylglucosaminidase | N-Acetyl-D-glucosamine(anhydrous)N-Acetylmuramyl-tetrapeptide + water -> 1,6-anhydrous-N-Acetylmuramyl-tetrapeptide + N-acetyl-D-glucosamine | cytosol | - | BEBKPJDD_03055 | -
Anhydrous-N-Acetylmuramyl-tetrapeptide L,D-carboxypeptidase | 1,6-anhydrous-N-Acetylmuramyl-tetrapeptide + water -> 1,6-anhydrous-N-Acetylmuramyl-tripeptide + D-alanine | cytosol | - | BEBKPJDD_02928 | -
Anhydrous-N-Acetylmuramyl-tetrapeptide amidase | 1,6-anhydrous-N-Acetylmuramyl-tetrapeptide + water -> L-alanine-D-glutamate-meso-2,6-diaminoheptanedioate-D-alanine + 1,6-anhydro-N-acetyl-beta-muramate | cytosol | - | BEBKPJDD_04230 | -
N-Acetyl-D-glucosamine(anhydrous)N-Acetylmuramyl-tetrapeptide amidase (periplasm) | N-Acetyl-D-glucosamine(anhydrous)N-Acetylmuramyl-tetrapeptide + water -> L-alanine-D-glutamate-meso-2,6-diaminoheptanedioate-D-alanine + N-Acetyl-D-glucosamine(anhydrous)N-Acetylmuramic acid | periplasm | - | BEBKPJDD_00737 or BEBKPJDD_04560 or BEBKPJDD_01245 or BEBKPJDD_03414 | -
Tetrapeptide (LalaDgluMdapDala) transport via ABC system (periplasm) | L-alanine-D-glutamate-meso-2,6-diaminoheptanedioate-D-alanine [periplasm] + ATP(4-) [cytosol] + water [cytosol] -> L-alanine-D-glutamate-meso-2,6-diaminoheptanedioate-D-alanine [cytosol] + ADP(3-) [cytosol] + hydron [cytosol] + hydrogenphosphate [cytosol] | several | - | (BEBKPJDD_02873 and BEBKPJDD_02869 and BEBKPJDD_02872 and BEBKPJDD_02871 and BEBKPJDD_02870) or (BEBKPJDD_01646 and BEBKPJDD_01643 and BEBKPJDD_01645 and BEBKPJDD_01644) | -
Tetrapeptide L,D-carboxypeptidase (periplasm) | L-alanine-D-glutamate-meso-2,6-diaminoheptanedioate-D-alanine + water -> L-alanine-D-glutamate-meso-2,6-diaminoheptanedioate + D-alanine | periplasm | - | BEBKPJDD_01648 | -
Tripeptide (LalaDgluMdap) transport via ABC system (periplasm) | L-alanine-D-glutamate-meso-2,6-diaminoheptanedioate [periplasm] + ATP(4-) [cytosol] + water [cytosol] -> L-alanine-D-glutamate-meso-2,6-diaminoheptanedioate [cytosol] + ADP(3-) [cytosol] + hydron [cytosol] + hydrogenphosphate [cytosol] | several | - | (BEBKPJDD_02871 and BEBKPJDD_02869 and BEBKPJDD_02872 and BEBKPJDD_02730 and BEBKPJDD_02870) or (BEBKPJDD_01646 and BEBKPJDD_01643 and BEBKPJDD_01645 and BEBKPJDD_01644) or (BEBKPJDD_02871 and BEBKPJDD_02869 and BEBKPJDD_02870 and BEBKPJDD_02872 and BEBKPJDD_02873) | -
GlcNAc-anhMurNAc transport in via proton symport (periplasm) | N-Acetyl-D-glucosamine(anhydrous)N-Acetylmuramic acid [periplasm] + hydron [periplasm] -> N-Acetyl-D-glucosamine(anhydrous)N-Acetylmuramic acid [cytosol] + hydron [cytosol] | several | - | BEBKPJDD_03895 | -
N-Acetyl-D-glucosamine(anhydrous)N-Acetylmuramyl-tetrapeptide L,D-carboxypeptidase (periplasmic) | N-Acetyl-D-glucosamine(anhydrous)N-Acetylmuramyl-tetrapeptide + water -> N-Acetyl-D-glucosamine(anhydrous)N-Acetylmuramyl-tripeptide + D-alanine | periplasm | - | BEBKPJDD_01648 | -
GlcNAc-anhMurNAc tripeptide transport in via proton symport (periplasm) | N-Acetyl-D-glucosamine(anhydrous)N-Acetylmuramyl-tripeptide [periplasm] + hydron [periplasm] -> N-Acetyl-D-glucosamine(anhydrous)N-Acetylmuramyl-tripeptide [cytosol] + hydron [cytosol] | several | - | BEBKPJDD_03895 | -
N-Acetyl-D-glucosamine(anhydrous)N-Acetylmuramyl-tripeptide amidase (periplasm) | N-Acetyl-D-glucosamine(anhydrous)N-Acetylmuramyl-tripeptide + water -> L-alanine-D-glutamate-meso-2,6-diaminoheptanedioate + N-Acetyl-D-glucosamine(anhydrous)N-Acetylmuramic acid | periplasm | - | BEBKPJDD_04560 or BEBKPJDD_01245 or BEBKPJDD_00737 or BEBKPJDD_03414 | -
Murein D,D-endopeptidase (murein4px4p) (periplasm) | Two disacharide linked murein units, tetrapeptide corsslinked tetrapeptide (A2pm->D-ala) (middle of chain) + water -> Two linked disacharide tetrapeptide murein units (uncrosslinked, middle of chain) | periplasm | - | BEBKPJDD_00263 or BEBKPJDD_01473 or BEBKPJDD_01691 or BEBKPJDD_02286 or BEBKPJDD_02034 or BEBKPJDD_01648 or BEBKPJDD_03955 | -
Murein lytic transglycosylase (murein4p4p) (periplasm) | Two linked disacharide tetrapeptide murein units (uncrosslinked, middle of chain) -> 2 N-Acetyl-D-glucosamine(anhydrous)N-Acetylmuramyl-tetrapeptide | periplasm | - | BEBKPJDD_00566 or BEBKPJDD_04345 or BEBKPJDD_00747 or BEBKPJDD_00869 or BEBKPJDD_02927 or BEBKPJDD_01124 or BEBKPJDD_04128 or BEBKPJDD_03065 | -
Murein D,D-endopeptidase (murein3px4p) (periplasm) | Two disacharide linked murein units, tripeptide crosslinked tetrapeptide (A2pm->D-ala) (middle of chain) + water -> Two linked disacharide tetrapeptide and tripeptide murein units (uncrosslinked, middle of chain) | periplasm | - | BEBKPJDD_00263 or BEBKPJDD_01473 or BEBKPJDD_01691 or BEBKPJDD_02286 or BEBKPJDD_02034 or BEBKPJDD_01648 or BEBKPJDD_03955 | -
Murein lytic transglycosylase (murein4p3p) (periplasm) | Two linked disacharide tetrapeptide and tripeptide murein units (uncrosslinked, middle of chain) -> N-Acetyl-D-glucosamine(anhydrous)N-Acetylmuramyl-tripeptide + N-Acetyl-D-glucosamine(anhydrous)N-Acetylmuramyl-tetrapeptide | periplasm | - | BEBKPJDD_00566 or BEBKPJDD_04345 or BEBKPJDD_00747 or BEBKPJDD_00869 or BEBKPJDD_02927 or BEBKPJDD_01124 or BEBKPJDD_04128 or BEBKPJDD_03065 | -
Murein L,D-endopeptidase (murein3px3p) (periplasm) | Two disacharide linked murein units, tripeptide crosslinked tripeptide (A2pm->A2pm) (middle of chain) + water -> Two linked disacharide tripeptide murein units (uncrosslinked, middle of chain) | periplasm | - | BEBKPJDD_01473 | -
Murein lytic transglycosylase (murein3p3p) (periplasm) | Two linked disacharide tripeptide murein units (uncrosslinked, middle of chain) -> 2 N-Acetyl-D-glucosamine(anhydrous)N-Acetylmuramyl-tripeptide | periplasm | - | BEBKPJDD_04345 or BEBKPJDD_00747 or BEBKPJDD_00869 or BEBKPJDD_02927 or BEBKPJDD_00566 or BEBKPJDD_01124 or BEBKPJDD_04128 or BEBKPJDD_03065 | -
Murein L,D-endopeptidase (murein5px3p) (periplasm) | Two disacharide linked murein units, pentapeptide corsslinked tripeptide (A2pm->A2pm) (middle of chain) + water -> Two linked disacharide pentapeptide and tripeptide murein units (uncrosslinked, middle of chain) | periplasm | - | BEBKPJDD_01473 | -

Genes: BEBKPJDD_03043, BEBKPJDD_02735, BEBKPJDD_02736, BEBKPJDD_04230, BEBKPJDD_02928, BEBKPJDD_02871, BEBKPJDD_02869, BEBKPJDD_02872, BEBKPJDD_02730, BEBKPJDD_02870, BEBKPJDD_01646, BEBKPJDD_01643, BEBKPJDD_01645, BEBKPJDD_01644, BEBKPJDD_02873, BEBKPJDD_03895, BEBKPJDD_04037, BEBKPJDD_00737, BEBKPJDD_04560, BEBKPJDD_01245, BEBKPJDD_03414, BEBKPJDD_01648, BEBKPJDD_02301, BEBKPJDD_03055, BEBKPJDD_02533, BEBKPJDD_04345, BEBKPJDD_00747, BEBKPJDD_00869, BEBKPJDD_02927, BEBKPJDD_00566, BEBKPJDD_01124, BEBKPJDD_04128, BEBKPJDD_03065, BEBKPJDD_00263, BEBKPJDD_01473, BEBKPJDD_01691, BEBKPJDD_03955, BEBKPJDD_02286, BEBKPJDD_02034, BEBKPJDD_04485